Listeria_monocytogenes_FSL_R2_561 (opencobra/cobratoolbox): Valine, leucine, and isoleucine metabolism
Organism: Listeria monocytogenes
34 reactions and 19 genes.

1. (S)-2-methylbutanoyl-CoA:enzyme N6-(dihydrolipoyl)lysine S-(2-methylbutanoyl)transferase (2MEBCOADH)
   2-methylbutanoyl-CoA(4-) + dihydrolipoamide <-> S-(2-Methylbutanoyl)-dihydrolipoamide + Coenzyme A  (cytosol)
   Genes: 393126.8.peg.1451

2. 3-methylbutanoyl-CoA:enzyme N6-(dihydrolipoyl)lysine (3MEBCOADH)
   dihydrolipoamide + Isovaleryl-CoA <-> S-(2-Methylbutanoyl)-dihydrolipoamide + Coenzyme A  (cytosol)
   Genes: 393126.8.peg.1451

3. LPAMMBT2
   2-Methyl-1-hydroxybutyl-TPP + lipoamide <-> S-(2-Methylbutanoyl)-dihydrolipoamide + Thiamine diphosphate  (cytosol)
   Genes: 393126.8.peg.1449 and 393126.8.peg.1450

4. Branched-chain alpha-keto acid dehydrogenase, E1 component, beta subunit (EC 1.2.4.4) (3MOBDC2)
   3-methyl-2-oxobutanoate + proton + Thiamine diphosphate -> 2-Methyl-1-hydroxypropyl-TPP + carbon dioxide  (cytosol)
   Genes: 393126.8.peg.1449 and 393126.8.peg.1450

5. LPAMMPT
   2-Methyl-1-hydroxypropyl-TPP + lipoamide <-> S-(2-Methylpropanoyl)-dihydrolipoamide + Thiamine diphosphate  (cytosol)
   Genes: 393126.8.peg.1449 and 393126.8.peg.1450

6. 2-methylpropanoyl-coa[c]:enzyme N6-(dihydrolipoyl)lysine (DHLCOALT)
   dihydrolipoamide + isobutyryl-CoA(4-) <-> S-(2-Methylpropanoyl)-dihydrolipoamide + Coenzyme A  (cytosol)
   Genes: 393126.8.peg.1451

7. 3 methyl 2 oxopentanoate decarboxylase (3MOPDC2)
   3-methyl-2-oxopentanoate + proton + Thiamine diphosphate -> 2-Methyl-1-hydroxybutyl-TPP + carbon dioxide  (cytosol)
   Genes: 393126.8.peg.1449 and 393126.8.peg.1450

8. 4-methyl-2-oxopentanoate decarboxylase (4MOPDC2)
   4-methyl-2-oxopentanoate + proton + Thiamine diphosphate -> 3-Methyl-1-hydroxybutyl-TPP + carbon dioxide  (cytosol)
   Genes: 393126.8.peg.1449 and 393126.8.peg.1450

9. LPAMMBT
   3-Methyl-1-hydroxybutyl-TPP + lipoamide <-> S-(3-Methylbutanoyl)-dihydrolipoamide + Thiamine diphosphate  (cytosol)
   Genes: 393126.8.peg.1449 and 393126.8.peg.1450

10. (S)-2-Aceto-2-hydroxybutanoate pyruvate-lyase (carboxylating) (ACHBPL)
   2-Oxobutanoate + Hydroxy ethyl Thiamin diphosphate <-> (S)-2-Aceto-2-hydroxybutanoate + Thiamine diphosphate  (cytosol)
   Genes: 393126.8.peg.2071 and 393126.8.peg.2070

11. (S)-2-Aceto-2-hydroxybutanoate isomerase (2AHBUTI)
   (S)-2-Aceto-2-hydroxybutanoate <-> (R)-3-Hydroxy-3-methyl-2-oxopentanoate  (cytosol)
   Genes: 393126.8.peg.2072

12. (R)-2,3-Dihydroxy-3-methylpentanoate:NADP+ oxidoreductase (23DHMPO)
   (R)-2,3-Dihydroxy-3-methylpentanoate + Nicotinamide adenine dinucleotide phosphate <-> (R)-3-Hydroxy-3-methyl-2-oxopentanoate + proton + Nicotinamide adenine dinucleotide phosphate - reduced  (cytosol)
   Genes: 393126.8.peg.2072

13. ketol-acid reductoisomerase (2-Acetolactate) (KARA2), EC 1.1.1.86
   (S)-2-Aceto-2-hydroxybutanoate + proton + Nicotinamide adenine dinucleotide phosphate - reduced <-> (R)-2,3-Dihydroxy-3-methylpentanoate + Nicotinamide adenine dinucleotide phosphate  (cytosol)
   Genes: 393126.8.peg.2072

14. Dihydroxy-acid dehydratase (2,3-dihydroxy-3-methylpentanoate) (DHAD2), EC 4.2.1.9
   (R)-2,3-Dihydroxy-3-methylpentanoate -> 3-methyl-2-oxopentanoate + Water  (cytosol)
   Genes: 393126.8.peg.2069

15. Isoleucine Transaminase (ILETA), EC 2.6.1.42
   2-Oxoglutarate + L-isoleucine <-> 3-methyl-2-oxopentanoate + L-glutamate(1-)  (cytosol)
   Genes: 393126.8.peg.1007

16. Leucine Transaminase (LEUTA), EC 2.6.1.42, 2.6.1.6, 2.6.1.67
   2-Oxoglutarate + L-leucine <-> 4-methyl-2-oxopentanoate + L-glutamate(1-)  (cytosol)
   Genes: 393126.4.peg.1863

17. Valine Transaminase (VALTA), EC 2.6.1.42, 2.6.1.6
   2-Oxoglutarate + L-valine <-> 3-methyl-2-oxobutanoate + L-glutamate(1-)  (cytosol)
   Genes: 393126.8.peg.1007

18. 3-methyl-2-oxobutanoate synthase (3MOBS)
   3-Carboxy-3-hydroxy-4-methylpentanoate + Coenzyme A + proton <-> 3-methyl-2-oxobutanoate + Acetyl-CoA + Water  (cytosol)
   Genes: 393126.8.peg.2073

19. pyruvatethiamin diphosphate acetaldehydetransferase (ACLS_a)
   proton + pyruvate + Thiamine diphosphate -> carbon dioxide + Hydroxy ethyl Thiamin diphosphate  (cytosol)
   Genes: 393126.8.peg.2071 and 393126.8.peg.2070

20. 2-Acetolactate pyruvate-lyase (carboxylating) (ACLS_b), EC 2.2.1.6
   (S)-2-Acetolactate + Thiamine diphosphate <-> Hydroxy ethyl Thiamin diphosphate + pyruvate  (cytosol)
   Genes: 393126.8.peg.2071 and 393126.8.peg.2070

21. Lipoamide synthase (LPAMS)
   S-Acetyldihydrolipoamide + Thiamine diphosphate -> Hydroxy ethyl Thiamin diphosphate + lipoamide  (cytosol)
   Genes: 393126.8.peg.1082 and 393126.8.peg.1081

22. dihydroxy-acid dehydratase (2,3-dihydroxy-3-methylbutanoate) (DHAD1), EC 4.2.1.9
   (R)-2,3-Dihydroxy-3-methylbutanoate -> 3-methyl-2-oxobutanoate + Water  (cytosol)
   Genes: 393126.8.peg.2069

23. 3-isopropylmalate dehydrogenase (EC 1.1.1.85) (IPMDr)
   3-Carboxy-2-hydroxy-4-methylpentanoate + Nicotinamide adenine dinucleotide <-> 3-Carboxy-4-methyl-2-oxopentanoate + proton + Nicotinamide adenine dinucleotide - reduced  (cytosol)
   Genes: 393126.8.peg.2074

24. 3-isopropylmalate dehydratase (IPPMIa), EC 4.2.1.33
   3-Carboxy-2-hydroxy-4-methylpentanoate <-> 2-Isopropylmaleate + Water  (cytosol)
   Genes: 393126.8.peg.2076 and 393126.8.peg.2075

25. 2-isopropylmalate hydratase (IPPMIb), EC 4.2.1.33
   2-Isopropylmaleate + Water <-> 3-Carboxy-3-hydroxy-4-methylpentanoate  (cytosol)
   Genes: 393126.8.peg.2075 and 393126.8.peg.2076

26. ketol-acid reductoisomerase (2,3-dihydroxy-3-methylbutanoate) (KARA1), EC 1.1.1.383, 1.1.1.86
   (R)-2,3-Dihydroxy-3-methylbutanoate + Nicotinamide adenine dinucleotide phosphate <-> (S)-2-Acetolactate + proton + Nicotinamide adenine dinucleotide phosphate - reduced  (cytosol)
   Genes: 393126.8.peg.2072

27. (S)-2-Acetolactate isomerase (ALACI)
   (S)-2-Acetolactate <-> 2-Oxo-3-hydroxyisovalerate  (cytosol)
   Genes: 393126.8.peg.2072

28. ketol-acid reductoisomerase (2,3-dihydroxy-3-methylbutanoate) (KARA3)
   (R)-2,3-Dihydroxy-3-methylbutanoate + Nicotinamide adenine dinucleotide phosphate <-> 2-Oxo-3-hydroxyisovalerate + proton + Nicotinamide adenine dinucleotide phosphate - reduced  (cytosol)
   Genes: 393126.8.peg.2072

29. Leucine oxidation by gut bacteria (LEUO)
   2 Water + 3 L-leucine -> carbon dioxide + 2 Isocaproate + Isovalerate, 3-Methylbutanoate + 3 Ammonium  (cytosol)

30. 2-Methylacetyl-CoA thiolase (MACCOAT), EC 2.3.1.16, 2.3.1.9
   2-methylacetoacetyl-CoA(4-) + Coenzyme A -> Acetyl-CoA + Propanoyl-CoA  (cytosol)
   Genes: 393126.8.peg.1491 or 393126.8.peg.1492

31. methylmalonate-semialdehyde dehydrogenase (MMSAD1), EC 1.2.1.27
   2-methyl-3-oxopropanoate + Coenzyme A + Nicotinamide adenine dinucleotide -> carbon dioxide + Nicotinamide adenine dinucleotide - reduced + Propanoyl-CoA  (cytosol)
   Genes: 393126.8.peg.392

32. methylmalonate-semialdehyde dehydrogenase (propanol) (MMSAD2), EC 1.2.1.87
   Coenzyme A + Nicotinamide adenine dinucleotide + Propanal -> proton + Nicotinamide adenine dinucleotide - reduced + Propanoyl-CoA  (cytosol)
   Genes: 393126.8.peg.1177

33. methylmalonate-semialdehyde dehydrogenase (malonic semialdehyde) (MMSAD3), EC 1.2.1, 1.2.1.18, 1.2.1.27
   Coenzyme A + 3-oxopropanoate + Nicotinamide adenine dinucleotide -> Acetyl-CoA + carbon dioxide + Nicotinamide adenine dinucleotide - reduced  (cytosol)
   Genes: 393126.8.peg.392

34. Valine oxidation by gut bacteria (VALO)
   4 Water + 5 L-valine -> carbon dioxide + proton + 6 Isobutyrate, 2-Methylpropanoate + 5 Ammonium  (cytosol)

Genes: 393126.8.peg.2072, 393126.8.peg.1451, 393126.8.peg.1449, 393126.8.peg.1450, 393126.8.peg.2073, 393126.8.peg.2071, 393126.8.peg.2070, 393126.8.peg.2069, 393126.8.peg.1007, 393126.8.peg.2074, 393126.8.peg.2076, 393126.8.peg.2075, 393126.4.peg.1863, 393126.8.peg.1082, 393126.8.peg.1081, 393126.8.peg.1491, 393126.8.peg.1492, 393126.8.peg.392, 393126.8.peg.1177